A KEGG organism pathway
Organism: Aquimarina sp. AD10 (Prokaryotes > Bacteria > Bacteroidota > Aquimarina)
Genes are placed on KEGG's reference pathway by orthology. The organism may not use every step.
Only part of this genome's gene assignments is listed here.

Reaction sequence 1 (genes listed for only part of it)
Step 1: L-Methionine => S-Adenosyl-L-methionine. Reaction R00177.
Step 2: S-Adenosyl-L-methionine => S-Adenosyl-L-homocysteine. S-Adenosyl-L-methionine + DNA cytosine <=> S-Adenosyl-L-homocysteine + 5-Methylcytosine in DNA (R04858, EC 2.1.1.37). Catalysed by DNA (cytosine-5)-methyltransferase 1: D1816_02565.
Step 3: S-Adenosyl-L-homocysteine => L-Homocysteine. Reaction R00192.
Step 4: L-Serine + L-Homocysteine => L-Cystathionine. L-Serine + L-Homocysteine <=> L-Cystathionine + H2O (R01290, EC 4.2.1.22). Catalysed by cystathionine beta-synthase: D1816_10240.

Further reactions
4-Phospho-L-aspartate => L-Aspartate 4-semialdehyde. L-Aspartate 4-semialdehyde + Orthophosphate + NADP+ <=> 4-Phospho-L-aspartate + NADPH + H+ (R02291, EC 1.2.1.11). Catalysed by aspartate-semialdehyde dehydrogenase: D1816_17100.
O-Succinyl-L-homoserine => L-Homocysteine. O-Succinyl-L-homoserine + Hydrogen sulfide <=> L-Homocysteine + Succinate (R01288, EC 2.5.1.-). Catalysed by O-succinylhomoserine sulfhydrylase: D1816_11860.
O-Phospho-L-serine <=> 3-Phosphonooxypyruvate. O-Phospho-L-serine + 2-Oxoglutarate <=> 3-Phosphonooxypyruvate + L-Glutamate (R04173, EC 2.6.1.52). Catalysed by phosphoserine aminotransferase: D1816_03320.
3-Phosphonooxypyruvate <=> 3-Phospho-D-glycerate. 3-Phospho-D-glycerate + NAD+ <=> 3-Phosphonooxypyruvate + NADH + H+ (R01513, EC 1.1.1.95). Catalysed by D-3-phosphoglycerate dehydrogenase / 2-oxoglutarate reductase: D1816_03315.
O-Acetyl-L-serine => S-Sulfo-L-cysteine. O-Acetyl-L-serine + Thiosulfate <=> S-Sulfo-L-cysteine + Acetate (R03132, EC 2.5.1.144). Catalysed by S-sulfo-L-cysteine synthase (O-acetyl-L-serine-dependent): cysM (D1816_05870).
(2R)-3-Sulfolactate <=> 3-Sulfopyruvate. (2R)-3-Sulfolactate + NAD+ <=> 3-Sulfopyruvate + NADH + H+ (R07136, EC 1.1.1.37). Catalysed by malate dehydrogenase: mdh (D1816_10435).

This pathway is Cysteine and methionine metabolism - Aquimarina sp. AD10.
KEGG pathway aqd00270
Class: Metabolism > Amino acid metabolism
